One subsystem of 418136.12 (emmamglass/PATHGENN), a genome-scale metabolic model of Francisella tularensis subsp. tularensis WY96-3418: 12 reactions and 12 genes.
The model file names no subsystems; reactions are grouped by the subsystem or pathway that their identifiers have in BiGG, VMH, KEGG or MetaCyc, so a group may be only a fragment of its pathway.
The model names genes by KEGG entries, such as ftn:FTN_1042. These are probably homologs, not this organism's own genes.

1. Acetolactate Synthase, EC 2.2.1.6
   2 Pyruvate + H+ => ALCTT + CO2  (cytosol)
   Genes: ftn:FTN_1042 or ftw:FTW_1087 or ftq:RO31_0731

2. 2,3-Dihydroxy-3-Methylbutanoate:Nadp+ Oxidoreductase (Isomerizing), EC 1.1.1.86
   NADPH + H+ + ALCTT <=> NADP + 2,3-Dihydroxy-isovalerate  (cytosol)
   Genes: ftw:FTW_1086

3. 2,3-Dihydroxy-3-methylbutanoate hydro-lyase, EC 4.2.1.9
   2,3-Dihydroxy-isovalerate => H2O + 3-Methyl-2-oxobutanoate  (cytosol)
   Genes: ftw:FTW_1090

4. 3-CH3-2-OXOBUTANOATE-OH-CH3-XFER-RXN, EC 2.1.2.11
   H2O + 3-Methyl-2-oxobutanoate + 5-10-Methylenetetrahydrofolate <=> 2-Dehydropantoate + Tetrahydrofolate  (cytosol)
   Genes: ftw:FTW_0499

5. CoA:apo-[acyl-carrier-protein] pantetheinephosphotransferase, EC 2.7.8.-, 2.7.8.7
   apo-ACP + CoA <=> Adenosine 3-5-bisphosphate + ACP  (cytosol)
   Genes: ftq:RO31_2048

6. ATP:pantothenate 4'-phosphotransferase, EC 2.7.1.33, 2.7.1.34
   Pantetheine + ATP <=> Phosphopantetheine + ADP + H+  (cytosol)
   Genes: ftu:FTT_0112 or ftu:FTT_1392

7. Pantetheine-Phosphate Adenylyltransferase, EC 2.7.7.3
   ATP + Phosphopantetheine => PPi + Dephospho-CoA  (cytosol)
   Genes: ftu:FTT_0581

8. Dephospho-Coa Kinase, EC 2.7.1.24
   Dephospho-CoA + ATP => ADP + CoA + H+  (cytosol)
   Genes: ftw:FTW_0806

9. ATP:pantothenate 4'-phosphotransferase, EC 2.7.1.33
   ATP + PAN <=> ADP + H+ + 4-phosphopantothenate  (cytosol)
   Genes: ftu:FTT_0112 or ftu:FTT_1392

10. (R)-4'-Phosphopantothenate:L-Cysteine Ligase, EC 6.3.2.5
   4-phosphopantothenate + CTP + L-Cysteine => PPi + CMP + 2 H+ + (R)-4'-Phosphopantothenoyl-L-cysteine  (cytosol)
   Genes: ftw:FTW_1186

11. N-[(R)-4'-Phosphopantothenoyl]-L-cysteine carboxy-lyase, EC 4.1.1.36
   (R)-4'-Phosphopantothenoyl-L-cysteine + H+ => Phosphopantetheine + CO2  (cytosol)
   Genes: ftw:FTW_1186

12. ATP:pantothenate 4'-phosphotransferase, EC 2.7.1.33
   N-Pantothenoylcysteine + ATP <=> ADP + H+ + (R)-4'-Phosphopantothenoyl-L-cysteine  (cytosol)
   Genes: ftu:FTT_0112 or ftu:FTT_1392

Genes: ftw:FTW_1090, ftn:FTN_1042, ftw:FTW_1087, ftq:RO31_0731, ftw:FTW_1186, ftq:RO31_2048, ftw:FTW_0806, ftw:FTW_1086, ftw:FTW_0499, ftu:FTT_0581, ftu:FTT_0112, ftu:FTT_1392

Subsystem: Pantothenate and CoA biosynthesis